AGORA2 Clostridium clostridioforme 90A4: Purine catabolism
Organism: Clostridium clostridioforme 90A4
15 reactions and 38 genes.

reaction | equation | compartment | EC | gene rule | PMID
5aizc decarboxylase | 5-amino-1-(5-phospho-D-ribosyl)imidazole-4-carboxylate + H+ => 5-amino-1-(5-phospho-D-ribosyl)imidazole + CO2 | cytosol | 4.1.1.21 | (HMPREF1081_RS03965 and unknown gene) or HMPREF1081_RS03965 | -
5-Hydroxyisourate amidohydrolase | 5-Hydroxyisourate + H2O <=> 5-Hydroxy-2-oxo-4-ureido-2,5-dihydro-1H-imidazole-5-carboxylate + H+ | cytosol | - | WP_002586781.1 or HMPREF1081_RS22845 or WP_002585261.1 or HMPREF1081_RS15545 | -
adenosine hydrolase | Adenosine + H2O => Adenine + D-ribose | cytosol | 3.2.2.8 | HMPREF1081_RS24690 or HMPREF1081_RS07190 | -
Purine-Nucleoside Phosphorylase (Deoxyadenosine) | 2-deoxyadenosine + phosphate <=> 2-Deoxy-D-ribose 1-phosphate + Adenine | cytosol | 2.4.2.1 | (HMPREF1081_RS22990 or HMPREF1081_RS04700 or HMPREF1081_RS10790) or (WP_002586810.1 or WP_002583314.1) | -
Purine-Nucleoside Phosphorylase (Deoxyguanosine) | Deoxyguanosine + phosphate <=> 2-Deoxy-D-ribose 1-phosphate + Guanine | cytosol | 2.4.2.1, 2.4.2.4 | (HMPREF1081_RS22990 or HMPREF1081_RS04700 or HMPREF1081_RS10790) or (WP_002586810.1 or WP_002583314.1) | -
Purine-Nucleoside Phosphorylase (Deoxyinosine) | Deoxyinosine + phosphate <=> 2-Deoxy-D-ribose 1-phosphate + Hypoxanthine | cytosol | 2.4.2.1, 2.4.2.4 | (HMPREF1081_RS10790 or HMPREF1081_RS04700 or HMPREF1081_RS22990) or (WP_002583314.1 or WP_002586810.1) | -
Purine-Nucleoside Phosphorylase (Inosine) | Inosine + phosphate <=> Hypoxanthine + alpha-D-Ribose 1-phosphate | cytosol | 2.4.2.1, 2.4.2.15 | (HMPREF1081_RS22990 or HMPREF1081_RS04700 or HMPREF1081_RS10790) or (WP_002586810.1 or WP_002583314.1) or WP_002583526.1 | -
Purine nucleoside:orthophosphate ribosyltransferase | Nebularine + phosphate <=> Purine + alpha-D-Ribose 1-phosphate | cytosol | - | WP_002583314.1 or WP_002586810.1 | -
Purine-Nucleoside Phosphorylase (Guanosine) | Guanosine + phosphate <=> Guanine + alpha-D-Ribose 1-phosphate | cytosol | 2.4.2.1, 2.4.2.15 | (HMPREF1081_RS22990 or HMPREF1081_RS10790 or HMPREF1081_RS04700) or (WP_002583314.1 or WP_002586810.1) or WP_002583526.1 | -
Guanine Deaminase | Guanine + H2O + H+ => Ammonium + Xanthine | cytosol | 3.5.4.3 | HMPREF1081_RS03765 or HMPREF1081_RS08260 or HMPREF1081_RS02805 or HMPREF1081_RS12335 | -
xanthine phosphoribosyltransferase | 5-Phospho-alpha-D-ribose 1-diphosphate + Xanthine => Diphosphate + Xanthosine 5-phosphate | cytosol | 2.4.2.22, 2.4.2.8 | HMPREF1081_RS12965 or (WP_002587229.1 or HMPREF1081_RS06405 or WP_002584687.1) | -
Xanthine:NAD+ Oxidoreductase | H2O + NAD+ + Xanthine => H+ + NADH + Urate | cytosol | 1.17.1.4 | (HMPREF1081_RS03780 or HMPREF1081_RS02820 or HMPREF1081_RS26530) and (HMPREF1081_RS03785 or HMPREF1081_RS25885 or HMPREF1081_RS02825 or HMPREF1081_RS13605 or HMPREF1081_RS26525) and (HMPREF1081_RS03815 or HMPREF1081_RS03775 or HMPREF1081_RS02815 or HMPREF1081_RS26535 or HMPREF1081_RS25885) | -
Urate-3-ribonucleoside:orthophosphate D-ribosyltransferase | phosphate + Urate-3-ribonucleoside <=> alpha-D-Ribose 1-phosphate + Urate | cytosol | - | WP_002587662.1 or HMPREF1081_RS27135 | -
Xanthine:Oxygen Oxidoreductase | H2O + O2 + Xanthine => Hydrogen peroxide + Urate | cytosol | 1.17.3.2 | WP_002587002.1 or WP_002585204.1 | -
5-Nucleotidase (IMP) | H2O + IMP => Inosine + phosphate | cytosol | 3.1.3.5, 3.1.3.99 | HMPREF1081_RS08805 | -

Genes: HMPREF1081_RS03965, WP_002586781.1, HMPREF1081_RS22845, WP_002585261.1, HMPREF1081_RS15545, HMPREF1081_RS24690, HMPREF1081_RS07190, HMPREF1081_RS03765, HMPREF1081_RS08260, HMPREF1081_RS02805, HMPREF1081_RS12335, HMPREF1081_RS08805, WP_002583314.1, WP_002586810.1, HMPREF1081_RS22990, HMPREF1081_RS04700, HMPREF1081_RS10790, WP_002583526.1, WP_002587662.1, HMPREF1081_RS27135, HMPREF1081_RS12965, WP_002587229.1, HMPREF1081_RS06405, WP_002584687.1, HMPREF1081_RS03780, HMPREF1081_RS02820, HMPREF1081_RS26530, HMPREF1081_RS03785, HMPREF1081_RS25885, HMPREF1081_RS02825, HMPREF1081_RS13605, HMPREF1081_RS26525, HMPREF1081_RS03815, HMPREF1081_RS03775, HMPREF1081_RS02815, HMPREF1081_RS26535, WP_002587002.1, WP_002585204.1